Threonine and Lysine Metabolism in Bacillus subtilis subsp. subtilis str. 168
Subsystem of hl2_transposed_filled_constrained (YahyaFarooqi/AntiGEM), a genome-scale metabolic model of Bacillus subtilis subsp. subtilis str. 168. It holds 9 reactions and 11 genes.
The model file names no subsystems; reactions are grouped by the subsystem or pathway that their identifiers have in BiGG, VMH, KEGG or MetaCyc, so a group may be only a fragment of its pathway.

reaction | equation | compartment | EC | gene rule | PMID
ASPK: Aspartate kinase | L-Aspartate + ATP <=> 4-Phospho-L-aspartate + ADP | cytosol | 2.7.2.4 | dapG or lysCA or thrD | -
ASAD: Aspartate-semialdehyde dehydrogenase | L-Aspartate 4-semialdehyde + NADP+ + Phosphate <=> 4-Phospho-L-aspartate + H+ + NADPH | cytosol | 1.2.1.11 | asd | -
DAPE: Diaminopimelate epimerase | LL-2,6-Diaminoheptanedioate <=> Meso-2,6-Diaminoheptanedioate | cytosol | 5.1.1.7 | dapF | -
DAPDC: Diaminopimelate decarboxylase | Meso-2,6-Diaminoheptanedioate + H+ => CO2 + L-Lysine | cytosol | 4.1.1.20 | lysA | -
HSDy: Homoserine dehydrogenase (NADPH) | L-Homoserine + NADP+ <=> L-Aspartate 4-semialdehyde + H+ + NADPH | cytosol | 1.1.1.3 | hom | -
DHDPS: Dihydrodipicolinate synthase | L-Aspartate 4-semialdehyde + Pyruvate => 2,3-Dihydrodipicolinate + 2 H2O + H+ | cytosol | - | dapA | -
DHDPRy: Dihydrodipicolinate reductase (NADPH) | 2,3-Dihydrodipicolinate + H+ + NADPH => NADP+ + 2,3,4,5-Tetrahydrodipicolinate | cytosol | 1.3.1.26 | dapB | -
HSK: Homoserine kinase | ATP + L-Homoserine => ADP + H+ + O-Phospho-L-homoserine | cytosol | 2.7.1.39 | thrB | -
THRS: Threonine synthase | H2O + O-Phospho-L-homoserine => Phosphate + L-Threonine | cytosol | 4.2.3.1 | thrC | -

Genes: asd, dapG, lysCA, thrD, lysA, dapF, dapB, dapA, hom, thrB, thrC